# Biosynthesis of nucleotide sugars - Carassius auratus (goldfish)
KEGG pathway caua01250
Organism: Carassius auratus (goldfish) (Eukaryotes > Animals > Fishes > Cypriniformes)
The steps and any description are KEGG's general ones. This genome's genes are matched to them by orthology.
Class: Pathway map

CMP-Neu5Ac/Neu5Gc biosynthesis, animals, UDP-GlcNAc => CMP-Neu5Ac => CMP-Neu5Gc (module M00955, complete in this genome)
1. UDP-N-acetyl-alpha-D-glucosamine => N-Acetyl-D-mannosamine. UDP-N-acetyl-alpha-D-glucosamine + H2O <=> N-Acetyl-D-mannosamine + UDP (R00414, EC 3.2.1.183). Catalysed by bifunctional UDP-N-acetylglucosamine 2-epimerase / N-acetylmannosamine kinase: 113044323, 113105655.
2. N-Acetyl-D-mannosamine => N-Acetyl-D-mannosamine 6-phosphate. ATP + N-Acetyl-D-mannosamine <=> ADP + N-Acetyl-D-mannosamine 6-phosphate (R02705, EC 2.7.1.60). Catalysed by bifunctional UDP-N-acetylglucosamine 2-epimerase / N-acetylmannosamine kinase: 113044323, 113105655.
3. N-Acetyl-D-mannosamine 6-phosphate => N-Acetylneuraminate 9-phosphate. N-Acetylneuraminate 9-phosphate + Orthophosphate <=> N-Acetyl-D-mannosamine 6-phosphate + Phosphoenolpyruvate + H2O (R04435, EC 2.5.1.56, 2.5.1.57). Catalysed by sialic acid synthase: 113044320, 113066551, 113066555, 113066556, 113066635, 113085422, 113105679.
4. N-Acetylneuraminate 9-phosphate => N-Acetylneuraminate. N-Acetylneuraminate 9-phosphate + H2O <=> N-Acetylneuraminate + Orthophosphate (R01805, EC 3.1.3.29). Catalysed by N-acylneuraminate-9-phosphatase: 113069995, 113092406, 113112443.
5. N-Acetylneuraminate <=> CMP-N-acetylneuraminate. CTP + N-Acetylneuraminate <=> Diphosphate + CMP-N-acetylneuraminate (R01117, EC 2.7.7.43). Catalysed by N-acylneuraminate/3-deoxy-D-glycero-D-galacto-nononate cytidylyltransferase: 113060713, 113063685, 113066549, 113066552, 113066554, 113066638, 113085421.
6. CMP-N-acetylneuraminate <=> CMP-N-glycoloylneuraminate. CMP-N-acetylneuraminate + 2 Ferrocytochrome b5 + Oxygen + 2 H+ <=> CMP-N-glycoloylneuraminate + 2 Ferricytochrome b5 + H2O (R01115, EC 1.14.18.2). Catalysed by CMP-N-acetylneuraminate monooxygenase: 113048495, cmah (113059734).

UDP-GlcNAc biosynthesis, eukaryotes, Fru-6P => UDP-GlcNAc (module M00892, complete in this genome)
1. D-Fructose 6-phosphate => D-Glucosamine 6-phosphate. L-Glutamine + D-Fructose 6-phosphate <=> L-Glutamate + D-Glucosamine 6-phosphate (R00768, EC 2.6.1.16). Catalysed by glutamine---fructose-6-phosphate transaminase (isomerizing): 113038413, 113039655, 113064004, gfpt1 (113107414).
2. D-Glucosamine 6-phosphate => N-Acetyl-D-glucosamine 6-phosphate. Acetyl-CoA + D-Glucosamine 6-phosphate <=> CoA + N-Acetyl-D-glucosamine 6-phosphate (R02058, EC 2.3.1.4). Catalysed by glucosamine-phosphate N-acetyltransferase: 113060346, 113060764, 113069477, 113078703.
3. N-Acetyl-D-glucosamine 6-phosphate <=> N-Acetyl-alpha-D-glucosamine 1-phosphate (R08193, EC 5.4.2.3). Catalysed by phosphoacetylglucosamine mutase: 113058376, 113060102, 113071856, 113095710.
4. N-Acetyl-alpha-D-glucosamine 1-phosphate => UDP-N-acetyl-alpha-D-glucosamine. UTP + N-Acetyl-alpha-D-glucosamine 1-phosphate <=> Diphosphate + UDP-N-acetyl-alpha-D-glucosamine (R00416, EC 2.7.7.23). Catalysed by UDP-N-acetylglucosamine/UDP-N-acetylgalactosamine diphosphorylase: 113049266, 113050493, uap1l1 (113075069), 113101026.

UDP-Glc biosynthesis, Glc => UDP-Glc (module M00549, complete in this genome)
1. alpha-D-Glucose => alpha-D-Glucose 6-phosphate. ATP + alpha-D-Glucose <=> ADP + alpha-D-Glucose 6-phosphate (R01786, EC 2.7.1.1, 2.7.1.2). Catalysed by hexokinase: 113048733, 113057139, hk2 (113071749), 113112726, 113112776, 113113258; glucokinase: gck (113070762), 113107749.
2. alpha-D-Glucose 6-phosphate => D-Glucose 1-phosphate. D-Glucose 1-phosphate <=> alpha-D-Glucose 6-phosphate (R00959, EC 5.4.2.2). Catalysed by phosphoglucomutase: 113038130, 113050561, 113100132; phosphoglucomutase / phosphopentomutase: 113044191, 113107312.
3. D-Glucose 1-phosphate => UDP-glucose. UTP + D-Glucose 1-phosphate <=> Diphosphate + UDP-glucose (R00289, EC 2.7.7.9). Catalysed by UTP--glucose-1-phosphate uridylyltransferase: 113044008, 113044115, 113046996, 113079380, 113095740, ugp2b (113117483).

GDP-Man biosynthesis, Man => GDP-Man (module M01015, complete in this genome)
1. D-Mannose => D-Mannose 6-phosphate. ATP + D-Mannose <=> ADP + D-Mannose 6-phosphate (R01326, EC 2.7.1.1). Catalysed by hexokinase: 113048733, 113057139, hk2, 113112726, 113112776, 113113258.
2. D-Mannose 6-phosphate <=> D-Mannose 1-phosphate (R01818, EC 5.4.2.8). Catalysed by phosphomannomutase: pmm2 (113044514), 113048700, 113055424, 113067569, 113067796, 113109886.
3. D-Mannose 1-phosphate => GDP-mannose. GTP + D-Mannose 1-phosphate <=> Diphosphate + GDP-mannose (R00885, EC 2.7.7.13). Catalysed by mannose-1-phosphate guanylyltransferase: gmppb (113039648), 113050779, 113053579, gmppab (113093746), 113108759.

UDP-Gal biosynthesis, Gal => UDP-Gal (module M00554, complete in this genome)
1. alpha-D-Galactose => alpha-D-Galactose 1-phosphate. ATP + alpha-D-Galactose <=> ADP + alpha-D-Galactose 1-phosphate (R01092, EC 2.7.1.6). Catalysed by galactokinase: 113055935, 113063738, 113111622, 113111634.
2. alpha-D-Galactose 1-phosphate => UDP-alpha-D-galactose. UDP-glucose + alpha-D-Galactose 1-phosphate <=> D-Glucose 1-phosphate + UDP-alpha-D-galactose (R00955, EC 2.7.7.12). Catalysed by UDPglucose--hexose-1-phosphate uridylyltransferase: 113078861, galt (113109527).

GDP-L-Fuc biosynthesis, GDP-Man => GDP-L-Fuc (module M01016, complete in this genome)
1. GDP-mannose => GDP-4-dehydro-6-deoxy-D-mannose. GDP-mannose <=> GDP-4-dehydro-6-deoxy-D-mannose + H2O (R00888, EC 4.2.1.47). Catalysed by GDPmannose 4,6-dehydratase: 113063182, 113096267, 113120935.
2. GDP-4-dehydro-6-deoxy-D-mannose => GDP-L-fucose. GDP-L-fucose + NADP+ <=> GDP-4-dehydro-6-deoxy-D-mannose + NADPH + H+ (R05692, EC 1.1.1.271). Catalysed by GDP-L-fucose synthase: 113068586, 113068587, 113068588, 113120588, 113120589.

GDP-L-Fuc biosynthesis, L-Fuc => GDP-L-Fuc (module M01001, complete in this genome)
1. L-Fucose => L-Fucose 1-phosphate. ATP + L-Fucose <=> ADP + L-Fucose 1-phosphate (R03161, EC 2.7.1.52). Catalysed by fucokinase: 113043695, 113066689, 113074844.
2. L-Fucose 1-phosphate => GDP-L-fucose. GTP + L-Fucose 1-phosphate <=> Diphosphate + GDP-L-fucose (R01951, EC 2.7.7.30). Catalysed by fucose-1-phosphate guanylyltransferase: fpgt (113107101).

UDP-Xyl/L-Ara biosynthesis, UDP-Glc => UDP-Xyl => UDP-L-Ala (module M00997, partly present)
1. UDP-glucose => UDP-glucuronate. UDP-glucose + H2O + 2 NAD+ <=> UDP-glucuronate + 2 NADH + 2 H+ (R00286, EC 1.1.1.22). Catalysed by UDPglucose 6-dehydrogenase: ugdh (113044269), 113096134, 113107665.
2. UDP-glucuronate => UDP-D-xylose. UDP-glucuronate <=> UDP-D-xylose + CO2 (R01384, EC 4.1.1.35). Catalysed by UDP-glucuronate decarboxylase: 113053651, uxs1 (113108908).
3. UDP-D-xylose <=> UDP-L-arabinose. Reaction R01473. No gene is listed for this step.

UDP-GlcA biosynthesis, myo-inositol => GlcA => UDP-GlcA (module M00994, partly present)
1. myo-Inositol => D-Glucuronate. myo-Inositol + Oxygen <=> D-Glucuronate + H2O (R01184, EC 1.13.99.1). Catalysed by inositol oxygenase: miox (113118143).
2. D-Glucuronate => D-Glucuronate 1-phosphate. ATP + D-Glucuronate <=> ADP + D-Glucuronate 1-phosphate (R01476, EC 2.7.1.43). Catalysed by glucuronokinase: gkup (113058417).
3. D-Glucuronate 1-phosphate => UDP-glucuronate. Reaction R01381. No gene is listed for this step.

Further reactions
- dTDP-glucose => dTDP-4-oxo-6-deoxy-D-glucose. dTDP-glucose <=> dTDP-4-oxo-6-deoxy-D-glucose + H2O (R06513, EC 4.2.1.46). Catalysed by dTDP-glucose 4,6-dehydratase: tgds (113102520).
- D-Fructose 6-phosphate <=> D-Mannose 6-phosphate. D-Mannose 6-phosphate <=> D-Fructose 6-phosphate (R00772, EC 5.3.1.8). Catalysed by mannose-6-phosphate isomerase: 113042864, 113042943.
- N-Acetyl-alpha-D-galactosamine 1-phosphate => UDP-N-acetyl-D-galactosamine. UTP + N-Acetyl-alpha-D-galactosamine 1-phosphate <=> Diphosphate + UDP-N-acetyl-D-galactosamine (R10183, EC 2.7.7.83). Catalysed by UDP-N-acetylglucosamine/UDP-N-acetylgalactosamine diphosphorylase: 113049266, 113050493, uap1l1, 113101026.
- D-Mannose 6-phosphate => 3-Deoxy-D-glycero-D-galacto-non-2-ulopyranosonate 9-phosphate. Phosphoenolpyruvate + D-Mannose 6-phosphate + H2O <=> 3-Deoxy-D-glycero-D-galacto-non-2-ulopyranosonate 9-phosphate + Orthophosphate (R11439, EC 2.5.1.132). Catalysed by sialic acid synthase: 113044320, 113066551, 113066555, 113066556, 113066635, 113085422, 113105679.
- 3-Deoxy-D-glycero-D-galacto-non-2-ulopyranosonate => CMP-3-deoxy-D-glycero-D-galacto-non-2-ulopyranosonate. CTP + 3-Deoxy-D-glycero-D-galacto-non-2-ulopyranosonate <=> Diphosphate + CMP-3-deoxy-D-glycero-D-galacto-non-2-ulopyranosonate (R11441, EC 2.7.7.92). Catalysed by N-acylneuraminate/3-deoxy-D-glycero-D-galacto-nononate cytidylyltransferase: 113060713, 113063685, 113066549, 113066552, 113066554, 113066638, 113085421.
- N-Acetyl-D-glucosamine => N-Acetyl-D-glucosamine 6-phosphate. ATP + N-Acetyl-D-glucosamine <=> ADP + N-Acetyl-D-glucosamine 6-phosphate (R01201, EC 2.7.1.59). Catalysed by N-acetylglucosamine kinase: nagk (113106616).
- UDP-glucose <=> UDP-alpha-D-galactose (R00291, EC 5.1.3.2). Catalysed by UDP-glucose 4-epimerase: 113095754, 113117236, 113117576.
- alpha-D-Glucose 6-phosphate <=> D-Fructose 6-phosphate (R13199, EC 5.3.1.9). Catalysed by glucose-6-phosphate isomerase: gpia (113043624), 113067210, gpib (113118095).
- D-Fructose => D-Fructose 6-phosphate. ATP + D-Fructose <=> ADP + D-Fructose 6-phosphate (R00760, EC 2.7.1.1). Catalysed by hexokinase: 113048733, 113057139, hk2, 113112726, 113112776, 113113258.
- D-Glucosamine => D-Glucosamine 6-phosphate. ATP + D-Glucosamine <=> ADP + D-Glucosamine 6-phosphate (R01961, EC 2.7.1.1). Catalysed by hexokinase: 113048733, 113057139, hk2, 113112726, 113112776, 113113258.
- N-Acetyl-D-galactosamine => N-Acetyl-alpha-D-galactosamine 1-phosphate. N-Acetyl-D-galactosamine + ATP <=> N-Acetyl-alpha-D-galactosamine 1-phosphate + ADP (R08967, EC 2.7.1.157). Catalysed by N-acetylgalactosamine kinase: galk2 (113067040).

Modules complete in this genome
- UDP-Glc biosynthesis, Glc => UDP-Glc (M00549)
- UDP-Gal biosynthesis, Gal => UDP-Gal (M00554)
- UDP-GlcNAc biosynthesis, eukaryotes, Fru-6P => UDP-GlcNAc (M00892)
- CMP-Neu5Ac/Neu5Gc biosynthesis, animals, UDP-GlcNAc => CMP-Neu5Ac => CMP-Neu5Gc (M00955)
- GDP-L-Fuc biosynthesis, GDP-Man => GDP-L-Fuc (M01016)
- UDP-GlcNAc biosynthesis, GlcNAc => UDP-GlcNAc (M01003)
- GDP-Man biosynthesis, Man => GDP-Man (M01015)
- GDP-L-Fuc biosynthesis, L-Fuc => GDP-L-Fuc (M01001)
- GDP-Man biosynthesis, Fru-6P => GDP-Man (M01000)
